A KEGG organism pathway
Organism: Pandoraea vervacti (Prokaryotes > Bacteria > Betaproteobacteria > Pandoraea) (part 1 of 3)
Genes are placed on KEGG's reference pathway by orthology. The organism may not use every step.

Reaction sequence 1 (genes listed for only part of it)
Step 1: Catechol <=> 2-Hydroxymuconate semialdehyde. Catechol + Oxygen <=> 2-Hydroxymuconate semialdehyde (R00816, EC 1.13.11.2). Catalysed by catechol 2,3-dioxygenase: UC34_07145.
Step 2: 2-Hydroxymuconate semialdehyde <=> 2-Hydroxymuconate. 2-Hydroxymuconate semialdehyde + NAD+ + H2O <=> 2-Hydroxymuconate + NADH + H+ (R02762, EC 1.2.1.85). Catalysed by aminomuconate-semialdehyde/2-hydroxymuconate-6-semialdehyde dehydrogenase: UC34_03315, UC34_17030.
Step 3: 2-Hydroxymuconate <=> gamma-Oxalocrotonate (R03966, EC 5.3.2.6). Catalysed by 4-oxalocrotonate tautomerase: UC34_05795, UC34_10035, UC34_16090, UC34_19085.
Step 4: gamma-Oxalocrotonate <=> 2-Hydroxy-2,4-pentadienoate. gamma-Oxalocrotonate <=> 2-Hydroxy-2,4-pentadienoate + CO2 (R02602, EC 4.1.1.77). Catalysed by 2-oxo-3-hexenedioate decarboxylase: UC34_05805.
Step 5: 2-Hydroxy-2,4-pentadienoate <=> 4-Hydroxy-2-oxopentanoate. 2-Hydroxy-2,4-pentadienoate + H2O <=> 4-Hydroxy-2-oxopentanoate (R02601, EC 4.2.1.80). Catalysed by 2-keto-4-pentenoate hydratase: UC34_05800, UC34_22415; 2-oxopent-4-enoate/cis-2-oxohex-4-enoate hydratase: UC34_07065.
Step 6: 4-Hydroxy-2-oxopentanoate <=> Pyruvate + Acetaldehyde. Acetaldehyde + Pyruvate <=> 4-Hydroxy-2-oxopentanoate (R00750, EC 4.1.3.39). Catalysed by 4-hydroxy 2-oxovalerate aldolase: UC34_07495.
Step 7: Acetaldehyde <=> Acetyl-CoA. Acetaldehyde + CoA + NAD+ <=> Acetyl-CoA + NADH + H+ (R00228, EC 1.2.1.10). Catalysed by acetaldehyde dehydrogenase: UC34_07490.
Step 8: New starting compound: 4-Methylcatechol <=> 2-Hydroxy-5-methyl-cis,cis-muconic semialdehyde. 4-Methylcatechol + Oxygen <=> 2-Hydroxy-5-methyl-cis,cis-muconic semialdehyde (R05295, EC 1.13.11.2). Catalysed by catechol 2,3-dioxygenase: UC34_07145.
Step 9: 2-Hydroxy-5-methyl-cis,cis-muconic semialdehyde <=> 2-Hydroxy-5-methyl-cis,cis-muconate. 2-Hydroxy-5-methyl-cis,cis-muconic semialdehyde + NAD+ + H2O <=> 2-Hydroxy-5-methyl-cis,cis-muconate + NADH + H+ (R05353, EC 1.2.1.85). Catalysed by aminomuconate-semialdehyde/2-hydroxymuconate-6-semialdehyde dehydrogenase: UC34_03315, UC34_17030.
Step 10: 2-Hydroxy-5-methyl-cis,cis-muconate <=> 2-Oxo-5-methyl-cis-muconate (R05389, EC 5.3.2.6). Catalysed by 4-oxalocrotonate tautomerase: UC34_05795, UC34_10035, UC34_16090, UC34_19085.
Step 11: 2-Oxo-5-methyl-cis-muconate <=> 2-Hydroxy-cis-hex-2,4-dienoate. 2-Oxo-5-methyl-cis-muconate <=> 2-Hydroxy-cis-hex-2,4-dienoate + CO2 (R05374, EC 4.1.1.77). Catalysed by 2-oxo-3-hexenedioate decarboxylase: UC34_05805.
Step 12: 2-Hydroxy-cis-hex-2,4-dienoate <=> 4-Hydroxy-2-oxohexanoic acid. 2-Hydroxy-cis-hex-2,4-dienoate + H2O <=> 4-Hydroxy-2-oxohexanoic acid (R05864, EC 4.2.1.132). Catalysed by 2-oxopent-4-enoate/cis-2-oxohex-4-enoate hydratase: UC34_07065.
Step 13: 4-Hydroxy-2-oxohexanoic acid <=> Pyruvate + Propanal. Reaction R05298. No gene is listed for this step.
Step 14: Propanal <=> Propanoyl-CoA. Reaction R09097. No gene is listed for this step.

Reaction sequence 2
Step 1: Oxaloacetate + Propanoyl-CoA <=> 2-Methylcitrate. 2-Methylcitrate + CoA <=> Propanoyl-CoA + Oxaloacetate + H2O (R00931, EC 2.3.3.5). Catalysed by 2-methylcitrate synthase: UC34_15785.
Step 2: 2-Methylcitrate <=> 2-Methyl-trans-aconitate. 2-Methylcitrate <=> 2-Methyl-trans-aconitate + H2O (R11263, EC 4.2.1.117). Catalysed by 2-methylcitrate dehydratase (2-methyl-trans-aconitate forming): UC34_15780.
Step 3: 2-Methyl-trans-aconitate <=> (Z)-But-2-ene-1,2,3-tricarboxylate (R11264, EC 5.3.3.-). Catalysed by 2-methylaconitate isomerase: UC34_15775.
Alternative to steps 2-3: 2-Methylcitrate <=> (Z)-But-2-ene-1,2,3-tricarboxylate. 2-Methylcitrate <=> (Z)-But-2-ene-1,2,3-tricarboxylate + H2O (R04424, EC 4.2.1.79). Catalysed by 2-methylcitrate dehydratase: UC34_15770.
Step 4: (Z)-But-2-ene-1,2,3-tricarboxylate <=> (2S,3R)-3-Hydroxybutane-1,2,3-tricarboxylate. (2S,3R)-3-Hydroxybutane-1,2,3-tricarboxylate <=> (Z)-But-2-ene-1,2,3-tricarboxylate + H2O (R04425, EC 4.2.1.99). Catalysed by aconitate hydratase 2 / 2-methylisocitrate dehydratase: UC34_15400; aconitate hydratase A / 2-methylisocitrate dehydratase: UC34_09330.
Step 5: (2S,3R)-3-Hydroxybutane-1,2,3-tricarboxylate <=> Succinate. (2S,3R)-3-Hydroxybutane-1,2,3-tricarboxylate <=> Pyruvate + Succinate (R00409, EC 4.1.3.30). Catalysed by isocitrate/methylisocitrate lyase: UC34_10890; methylisocitrate lyase: UC34_15790.
Step 6: Succinate <=> Fumarate. Quinone + Succinate <=> Hydroquinone + Fumarate (R02164, EC 1.3.5.1). Catalysed by succinate dehydrogenase flavoprotein subunit: UC34_09360; succinate dehydrogenase iron-sulfur subunit: UC34_09365; succinate dehydrogenase cytochrome b subunit: UC34_09350; succinate dehydrogenase membrane anchor subunit: UC34_09355.
Step 7: Fumarate <=> (S)-Malate. (S)-Malate <=> Fumarate + H2O (R01082, EC 4.2.1.2). Catalysed by fumarate hydratase, class I: UC34_04900; fumarate hydratase, class II: UC34_24320.
Step 8: (S)-Malate <=> Oxaloacetate. (S)-Malate + NAD+ <=> Oxaloacetate + NADH + H+ (R00342, EC 1.1.1.37). Catalysed by malate dehydrogenase: UC34_09340. Alternatively: (S)-Malate + Quinone <=> Oxaloacetate + Hydroquinone (R00361, EC 1.1.5.4). Catalysed by malate dehydrogenase (quinone): UC34_12570.

Reaction sequence 3 (genes listed for only part of it)
Step 1: trans-Cinnamate <=> cis-3-(3-Carboxyethenyl)-3,5-cyclohexadiene-1,2-diol. trans-Cinnamate + Oxygen + NADH + H+ <=> cis-3-(3-Carboxyethenyl)-3,5-cyclohexadiene-1,2-diol + NAD+ (R06783, EC 1.14.12.19). Catalysed by 3-phenylpropionate/trans-cinnamate dioxygenase ferredoxin reductase component: UC34_07190, UC34_13320.
Step 2: cis-3-(3-Carboxyethenyl)-3,5-cyclohexadiene-1,2-diol <=> trans-2,3-Dihydroxycinnamate. Reaction R06785. No gene is listed for this step.
Step 3: From the substrate of step 1: trans-Cinnamate => trans-3-Hydroxycinnamate. Reaction R06781. No gene is listed for this step.
Step 4: trans-3-Hydroxycinnamate <=> trans-2,3-Dihydroxycinnamate. trans-3-Hydroxycinnamate + Oxygen + NADH + H+ <=> trans-2,3-Dihydroxycinnamate + H2O + NAD+ (R06787, EC 1.14.13.127). Catalysed by 3-(3-hydroxy-phenyl)propionate hydroxylase: UC34_01905, UC34_03855, UC34_22405.
Step 5: trans-2,3-Dihydroxycinnamate <=> 2-Hydroxy-6-ketononatrienedioate. trans-2,3-Dihydroxycinnamate + Oxygen <=> 2-Hydroxy-6-ketononatrienedioate (R06788, EC 1.13.11.16). Catalysed by 2,3-dihydroxyphenylpropionate 1,2-dioxygenase: mhpB (UC34_22410).
Step 6: 2-Hydroxy-6-ketononatrienedioate <=> 2-Hydroxy-2,4-pentadienoate. 2-Hydroxy-6-ketononatrienedioate + H2O <=> 2-Hydroxy-2,4-pentadienoate + Fumarate (R06789, EC 3.7.1.14). Catalysed by 2-hydroxy-6-oxonona-2,4-dienedioate hydrolase: UC34_22425.
Step 7: 2-Hydroxy-2,4-pentadienoate <=> 4-Hydroxy-2-oxopentanoate. Reaction R02601 (UC34_05800, UC34_22415, UC34_07065), as in step 5 of reaction sequence 1.
Step 8: 4-Hydroxy-2-oxopentanoate <=> Acetaldehyde. Reaction R00750 (UC34_07495), as in step 6 of reaction sequence 1.
Step 9: Acetaldehyde <=> Acetyl-CoA. Reaction R00228 (UC34_07490), as in step 7 of reaction sequence 1.

Reaction sequence 4
Step 1: Nicotinate <=> 6-Hydroxynicotinate. Nicotinate + H2O + 2 Ferricytochrome <=> 6-Hydroxynicotinate + 2 Ferrocytochrome + 2 H+ (R09473, EC 1.17.2.1). Catalysed by nicotinate dehydrogenase subunit A: UC34_12660; nicotinate dehydrogenase subunit B: UC34_12630, UC34_12665.
Step 2: 6-Hydroxynicotinate <=> 2,5-Dihydroxypyridine. 6-Hydroxynicotinate + NADH + Oxygen + H+ <=> 2,5-Dihydroxypyridine + NAD+ + CO2 + H2O (R08764, EC 1.14.13.114). Catalysed by 6-hydroxynicotinate 3-monooxygenase: UC34_12655.
Step 3: 2,5-Dihydroxypyridine <=> N-Formylmaleamic acid. 2,5-Dihydroxypyridine + Oxygen <=> N-Formylmaleamic acid (R09125, EC 1.13.11.9). Catalysed by 2,5-dihydroxypyridine 5,6-dioxygenase: UC34_12640, UC34_17850.
Step 4: N-Formylmaleamic acid <=> Maleamate. N-Formylmaleamic acid + H2O <=> Maleamate + Formate (R09126, EC 3.5.1.106). Catalysed by N-formylmaleamate deformylase: UC34_12645.
Step 5: Maleamate <=> Maleic acid. Maleic acid + Ammonia <=> Maleamate + H2O (R03540, EC 3.5.1.107). Catalysed by maleamate amidohydrolase: UC34_12635.
Step 6: Maleic acid <=> Fumarate (R01087, EC 5.2.1.1). Catalysed by maleate isomerase: UC34_07155, UC34_12650.

Reaction sequence 5
Step 1: D-Fructose 6-phosphate + D-Glyceraldehyde 3-phosphate <=> D-Erythrose 4-phosphate + D-Xylulose 5-phosphate (R01067, EC 2.2.1.1). Catalysed by transketolase: UC34_21360.
Step 2: D-Erythrose 4-phosphate + D-Fructose 6-phosphate <=> Sedoheptulose 7-phosphate + D-Glyceraldehyde 3-phosphate. Sedoheptulose 7-phosphate + D-Glyceraldehyde 3-phosphate <=> D-Erythrose 4-phosphate + D-Fructose 6-phosphate (R08575, EC 2.2.1.2). Catalysed by transaldolase: UC34_10500.
Step 3: Sedoheptulose 7-phosphate + D-Glyceraldehyde 3-phosphate <=> D-Ribose 5-phosphate + D-Xylulose 5-phosphate (R01641, EC 2.2.1.1). Catalysed by transketolase: UC34_21360.
Step 4: D-Xylulose 5-phosphate <=> D-Ribulose 5-phosphate. D-Ribulose 5-phosphate <=> D-Xylulose 5-phosphate (R01529, EC 5.1.3.1). Catalysed by ribulose-phosphate 3-epimerase: UC34_21895.
Step 5: D-Ribulose 5-phosphate <=> D-Ribose 5-phosphate. D-Ribose 5-phosphate <=> D-Ribulose 5-phosphate (R01056, EC 5.3.1.6). Catalysed by ribose 5-phosphate isomerase A: UC34_10505.

Reaction sequence 6
Step 1: beta-D-Glucose 6-phosphate <=> D-Glucono-1,5-lactone 6-phosphate. beta-D-Glucose 6-phosphate + NADP+ <=> D-Glucono-1,5-lactone 6-phosphate + NADPH + H+ (R02736, EC 1.1.1.363, 1.1.1.49). Catalysed by glucose-6-phosphate 1-dehydrogenase: UC34_05880.
Step 2: D-Glucono-1,5-lactone 6-phosphate <=> 6-Phospho-D-gluconate. D-Glucono-1,5-lactone 6-phosphate + H2O <=> 6-Phospho-D-gluconate (R02035, EC 3.1.1.31). Catalysed by 6-phosphogluconolactonase: UC34_05885.
Step 3: 6-Phospho-D-gluconate <=> 2-Dehydro-3-deoxy-6-phospho-D-gluconate. 6-Phospho-D-gluconate <=> 2-Dehydro-3-deoxy-6-phospho-D-gluconate + H2O (R02036, EC 4.2.1.12). Catalysed by phosphogluconate dehydratase: UC34_04575, UC34_05875.
Step 4: 2-Dehydro-3-deoxy-6-phospho-D-gluconate <=> D-Glyceraldehyde 3-phosphate + Pyruvate (R05605, EC 4.1.2.14). Catalysed by 2-dehydro-3-deoxyphosphogluconate aldolase / (4S)-4-hydroxy-2-oxoglutarate aldolase: UC34_04580.

Reaction sequence 7
Step 1: Sulfate <=> Adenylyl sulfate. ATP + Sulfate <=> Diphosphate + Adenylyl sulfate (R00529, EC 2.7.7.4). Catalysed by bifunctional enzyme CysN/CysC: UC34_07010; sulfate adenylyltransferase subunit 1: UC34_06170; sulfate adenylyltransferase subunit 2: UC34_06165, UC34_07005.
Step 2: Adenylyl sulfate <=> 3'-Phosphoadenylyl sulfate. ATP + Adenylyl sulfate <=> ADP + 3'-Phosphoadenylyl sulfate (R00509, EC 2.7.1.25). Catalysed by bifunctional enzyme CysN/CysC: UC34_07010.
Step 3: 3'-Phosphoadenylyl sulfate <=> Sulfite. Thioredoxin + 3'-Phosphoadenylyl sulfate <=> Thioredoxin disulfide + Sulfite + Adenosine 3',5'-bisphosphate (R02021, EC 1.8.4.8). Catalysed by phosphoadenosine phosphosulfate reductase: UC34_06160.
Step 4: Sulfite <=> Hydrogen sulfide. Hydrogen sulfide + 3 NADP+ + 3 H2O <=> Sulfite + 3 NADPH + 3 H+ (R00858, EC 1.8.1.2). Catalysed by sulfite reductase (NADPH) flavoprotein alpha-component: UC34_13580; sulfite reductase (NADPH) hemoprotein beta-component: UC34_14710.

Reaction sequence 8
Step 1: Nitrate <=> Nitrite. Nitrite + Acceptor + H2O <=> Nitrate + Reduced acceptor (R00798, EC 1.7.99.-). Catalysed by assimilatory nitrate reductase catalytic subunit: UC34_18435.
Step 2: Nitrite <=> Ammonia. Ammonia + 3 NAD+ + 2 H2O <=> Nitrite + 3 NADH + 3 H+ (R00787, EC 1.7.1.4). Catalysed by nitrite reductase [NAD(P)H] small subunit: UC34_18440; nitrite reductase [NAD(P)H] large subunit: UC34_18445. Alternatively: Ammonia + 3 NADP+ + 2 H2O <=> Nitrite + 3 NADPH + 3 H+ (R00789, EC 1.7.1.4). Catalysed by nitrite reductase [NAD(P)H] small subunit: UC34_18440; nitrite reductase [NAD(P)H] large subunit: UC34_18445.

Reaction sequence 9
Step 1: Salicylate <=> 2,5-Dihydroxybenzoate. Salicylate + NADH + Oxygen + H+ <=> 2,5-Dihydroxybenzoate + NAD+ + H2O (R07709, EC 1.14.13.172). Catalysed by naphthalene 1,2-dioxygenase ferredoxin component: UC34_07200, UC34_19325; naphthalene 1,2-dioxygenase ferredoxin reductase component: UC34_19340; salicylate 5-hydroxylase large subunit: UC34_19335; salicylate 5-hydroxylase small subunit: UC34_19330. Alternatively: Salicylate + NADPH + Oxygen + H+ <=> 2,5-Dihydroxybenzoate + NADP+ + H2O (R07710, EC 1.14.13.172). Catalysed by naphthalene 1,2-dioxygenase ferredoxin component: UC34_07200, UC34_19325; naphthalene 1,2-dioxygenase ferredoxin reductase component: UC34_19340; salicylate 5-hydroxylase large subunit: UC34_19335; salicylate 5-hydroxylase small subunit: UC34_19330.

Reaction sequence 10 (genes listed for only part of it)
Step 1: CO2 + D-Ribulose 1,5-bisphosphate <=> 3-Phospho-D-glycerate. Reaction R00024. No gene is listed for this step.
Step 2: 3-Phospho-D-glycerate <=> 3-Phospho-D-glyceroyl phosphate. ATP + 3-Phospho-D-glycerate <=> ADP + 3-Phospho-D-glyceroyl phosphate (R01512, EC 2.7.2.3). Catalysed by phosphoglycerate kinase: UC34_18070.
Step 3: 3-Phospho-D-glyceroyl phosphate <=> D-Glyceraldehyde 3-phosphate. D-Glyceraldehyde 3-phosphate + Orthophosphate + NAD+ <=> 3-Phospho-D-glyceroyl phosphate + NADH + H+ (R01061, EC 1.2.1.12). Catalysed by glyceraldehyde 3-phosphate dehydrogenase (phosphorylating): UC34_21355.
Step 4: D-Glyceraldehyde 3-phosphate <=> Glycerone phosphate (R01015, EC 5.3.1.1). Catalysed by triosephosphate isomerase (TIM): UC34_09135.
Step 5: D-Glyceraldehyde 3-phosphate + Glycerone phosphate <=> D-Fructose 1,6-bisphosphate. D-Fructose 1,6-bisphosphate <=> Glycerone phosphate + D-Glyceraldehyde 3-phosphate (R01068, EC 4.1.2.13). Catalysed by fructose-bisphosphate aldolase, class II: UC34_18060.
Step 6: D-Fructose 1,6-bisphosphate <=> D-Fructose 6-phosphate. D-Fructose 1,6-bisphosphate + H2O <=> D-Fructose 6-phosphate + Orthophosphate (R00762, EC 3.1.3.11). Catalysed by fructose-1,6-bisphosphatase I: UC34_16960.
Step 7: D-Fructose 6-phosphate + D-Glyceraldehyde 3-phosphate <=> D-Erythrose 4-phosphate + D-Xylulose 5-phosphate. Reaction R01067 (UC34_21360), as in step 1 of reaction sequence 5.
Step 8: D-Erythrose 4-phosphate + Glycerone phosphate <=> Sedoheptulose 1,7-bisphosphate. Sedoheptulose 1,7-bisphosphate <=> Glycerone phosphate + D-Erythrose 4-phosphate (R01829, EC 4.1.2.13). Catalysed by fructose-bisphosphate aldolase, class II: UC34_18060.
Step 9: From the product of step 7: D-Erythrose 4-phosphate + D-Fructose 6-phosphate <=> Sedoheptulose 7-phosphate + D-Glyceraldehyde 3-phosphate. Reaction R08575 (UC34_10500), as in step 2 of reaction sequence 5.
Step 10: From the product of step 8: Sedoheptulose 1,7-bisphosphate <=> Sedoheptulose 7-phosphate. Reaction R01845. No gene is listed for this step.
Step 11: Sedoheptulose 7-phosphate + D-Glyceraldehyde 3-phosphate <=> D-Ribose 5-phosphate + D-Xylulose 5-phosphate. Reaction R01641 (UC34_21360), as in step 3 of reaction sequence 5.
Step 12: D-Ribose 5-phosphate <=> D-Ribulose 5-phosphate. Reaction R01056 (UC34_10505), as in step 5 of reaction sequence 5.
Step 13: From the product of step 11: D-Xylulose 5-phosphate <=> D-Ribulose 5-phosphate. Reaction R01529 (UC34_21895), as in step 4 of reaction sequence 5.
Step 14: D-Ribulose 5-phosphate <=> D-Ribulose 1,5-bisphosphate. Reaction R01523. No gene is listed for this step.

Reaction sequence 11 (genes listed for only part of it)
Step 1: beta-D-Glucose 6-phosphate <=> D-Glucono-1,5-lactone 6-phosphate. Reaction R02736 (UC34_05880), as in step 1 of reaction sequence 6. Alternatively: beta-D-Glucose 6-phosphate + NAD+ <=> D-Glucono-1,5-lactone 6-phosphate + NADH + H+ (R10907, EC 1.1.1.363). Catalysed by glucose-6-phosphate 1-dehydrogenase: UC34_05880.
Step 2: D-Glucono-1,5-lactone 6-phosphate <=> 6-Phospho-D-gluconate. Reaction R02035 (UC34_05885), as in step 2 of reaction sequence 6.
Step 3: 6-Phospho-D-gluconate <=> D-Ribulose 5-phosphate. Reaction R01528 or R10221. No gene is listed for this step.
Step 4: D-Ribulose 5-phosphate <=> D-Xylulose 5-phosphate. Reaction R01529 (UC34_21895), as in step 4 of reaction sequence 5.
Step 5: From the product of step 3: D-Ribulose 5-phosphate <=> D-Ribose 5-phosphate. Reaction R01056 (UC34_10505), as in step 5 of reaction sequence 5.
Step 6: D-Ribose 5-phosphate + D-Xylulose 5-phosphate <=> Sedoheptulose 7-phosphate + D-Glyceraldehyde 3-phosphate. Reaction R01641 (UC34_21360), as in step 3 of reaction sequence 5.
Step 7: Sedoheptulose 7-phosphate + D-Glyceraldehyde 3-phosphate <=> D-Erythrose 4-phosphate + D-Fructose 6-phosphate. Reaction R08575 (UC34_10500), as in step 2 of reaction sequence 5.
Step 8: D-Erythrose 4-phosphate + D-Xylulose 5-phosphate <=> D-Fructose 6-phosphate + D-Glyceraldehyde 3-phosphate. Reaction R01067 (UC34_21360), as in step 1 of reaction sequence 5.
Step 9: D-Fructose 6-phosphate <=> alpha-D-Glucose 6-phosphate. alpha-D-Glucose 6-phosphate <=> D-Fructose 6-phosphate (R13199, EC 5.3.1.9). Catalysed by glucose-6-phosphate isomerase: UC34_13840.
Step 10: alpha-D-Glucose 6-phosphate <=> beta-D-Glucose 6-phosphate (R02739, EC 5.3.1.9). Catalysed by glucose-6-phosphate isomerase: UC34_13840.

Reaction sequence 12 (genes listed for only part of it)
Step 1: Acetyl-CoA <=> Pyruvate. Reaction R01196 or R10866. No gene is listed for this step.
Step 2: Pyruvate <=> Phosphoenolpyruvate. ATP + Pyruvate + H2O <=> AMP + Phosphoenolpyruvate + Orthophosphate (R00199, EC 2.7.9.2). Catalysed by pyruvate, water dikinase: UC34_11145.
Step 3: Phosphoenolpyruvate <=> Oxaloacetate. Orthophosphate + Oxaloacetate <=> H2O + Phosphoenolpyruvate + CO2 (R00345, EC 4.1.1.31). Catalysed by phosphoenolpyruvate carboxylase: UC34_06600.
Step 4: Oxaloacetate <=> (S)-Malate. Reaction R00342 (UC34_09340), as in step 8 of reaction sequence 2.
Step 5: (S)-Malate <=> Fumarate. Reaction R01082 (UC34_04900, UC34_24320), as in step 7 of reaction sequence 2.
Step 6: Fumarate <=> Succinate. Reaction R02164 (UC34_09360, UC34_09365, UC34_09350, UC34_09355), as in step 6 of reaction sequence 2.
Step 7: Succinate <=> Succinyl-CoA. ATP + Succinate + CoA <=> ADP + Orthophosphate + Succinyl-CoA (R00405, EC 6.2.1.5). Catalysed by succinyl-CoA synthetase alpha subunit: UC34_20960; succinyl-CoA synthetase beta subunit: UC34_20965.
Step 8: Succinyl-CoA <=> 2-Oxoglutarate. Reaction R01197. No gene is listed for this step.
Step 9: 2-Oxoglutarate <=> Isocitrate. Isocitrate + NADP+ <=> 2-Oxoglutarate + CO2 + NADPH + H+ (R00267, EC 1.1.1.42). Catalysed by isocitrate dehydrogenase: UC34_16660, UC34_19375.
Step 10: Isocitrate <=> cis-Aconitate. Isocitrate <=> cis-Aconitate + H2O (R01900, EC 4.2.1.3). Catalysed by aconitate hydratase: UC34_09330; aconitate hydratase 2 / 2-methylisocitrate dehydratase: UC34_15400.
Step 11: cis-Aconitate <=> Citrate. Citrate <=> cis-Aconitate + H2O (R01325, EC 4.2.1.3). Catalysed by aconitate hydratase: UC34_09330; aconitate hydratase 2 / 2-methylisocitrate dehydratase: UC34_15400.
Step 12: Citrate <=> (3S)-Citryl-CoA. Reaction R01322. No gene is listed for this step.
Step 13: (3S)-Citryl-CoA <=> Oxaloacetate + Acetyl-CoA. Reaction R00354. No gene is listed for this step.

Reaction sequence 13 (genes listed for only part of it)
Step 1: Glycine <=> L-Serine. 5,10-Methylenetetrahydrofolate + Glycine + H2O <=> Tetrahydrofolate + L-Serine (R00945, EC 2.1.2.1). Catalysed by glycine hydroxymethyltransferase: glyA (UC34_17155).
Step 2: L-Serine <=> Hydroxypyruvate. L-Serine + Glyoxylate <=> Hydroxypyruvate + Glycine (R00588, EC 2.6.1.45). Catalysed by alanine-glyoxylate transaminase / serine-glyoxylate transaminase / serine-pyruvate transaminase: UC34_17495.
Step 3: Hydroxypyruvate <=> D-Glycerate. D-Glycerate + NAD+ <=> Hydroxypyruvate + NADH + H+ (R01388, EC 1.1.1.81). Catalysed by glyoxylate/hydroxypyruvate/2-ketogluconate reductase: UC34_04565, UC34_20335; glyoxylate/hydroxypyruvate reductase: UC34_02080, UC34_03500, UC34_05125.
Step 4: D-Glycerate <=> 2-Phospho-D-glycerate. D-Glycerate + ATP <=> 2-Phospho-D-glycerate + ADP (R08572, EC 2.7.1.165). Catalysed by glycerate 2-kinase: UC34_15765.
Step 5: 2-Phospho-D-glycerate <=> Phosphoenolpyruvate. 2-Phospho-D-glycerate <=> Phosphoenolpyruvate + H2O (R00658, EC 4.2.1.11). Catalysed by enolase 1/2/3: UC34_09015.
Step 6: Phosphoenolpyruvate <=> Oxaloacetate. Reaction R00345 (UC34_06600), as in step 3 of reaction sequence 12.
Step 7: Oxaloacetate <=> (S)-Malate. Reaction R00342 (UC34_09340), as in step 8 of reaction sequence 2.
Step 8: (S)-Malate <=> L-Malyl-CoA. Reaction R01256. No gene is listed for this step.
Step 9: L-Malyl-CoA <=> Glyoxylate. Reaction R00473. No gene is listed for this step.
Step 10: Glyoxylate <=> Glycine. Reaction R00588 (UC34_17495), as in step 2 of reaction sequence 13.

Reaction sequence 14 (genes listed for only part of it)
Step 1: Phenylacetic acid <=> Phenylacetyl-CoA. ATP + Phenylacetic acid + CoA <=> AMP + Diphosphate + Phenylacetyl-CoA (R02539, EC 6.2.1.30). Catalysed by phenylacetate-CoA ligase: UC34_21875.
Step 2: Phenylacetyl-CoA <=> 2-(1,2-Epoxy-1,2-dihydrophenyl)acetyl-CoA. Phenylacetyl-CoA + Oxygen + NADPH + H+ <=> 2-(1,2-Epoxy-1,2-dihydrophenyl)acetyl-CoA + H2O + NADP+ (R09838, EC 1.14.13.149). Catalysed by ring-1,2-phenylacetyl-CoA epoxidase subunit PaaA: UC34_23240; ring-1,2-phenylacetyl-CoA epoxidase subunit PaaB: UC34_23245; ring-1,2-phenylacetyl-CoA epoxidase subunit PaaC: UC34_23250; ring-1,2-phenylacetyl-CoA epoxidase subunit PaaD: UC34_23255; ring-1,2-phenylacetyl-CoA epoxidase subunit PaaE: UC34_23260.
Step 3: 2-(1,2-Epoxy-1,2-dihydrophenyl)acetyl-CoA <=> 2-Oxepin-2(3H)-ylideneacetyl-CoA (R09837, EC 5.3.3.18). Catalysed by 2-(1,2-epoxy-1,2-dihydrophenyl)acetyl-CoA isomerase: UC34_06790, UC34_21865.
Step 4: 2-Oxepin-2(3H)-ylideneacetyl-CoA <=> 3-Oxo-5,6-dehydrosuberyl-CoA semialdehyde. Reaction R09836. No gene is listed for this step.
Step 5: 3-Oxo-5,6-dehydrosuberyl-CoA semialdehyde <=> 3-Oxo-5,6-dehydrosuberyl-CoA. Reaction R09820. No gene is listed for this step.
Step 6: 3-Oxo-5,6-dehydrosuberyl-CoA <=> 5-Carboxy-2-pentenoyl-CoA. 3-Oxo-5,6-dehydrosuberyl-CoA + CoA <=> 5-Carboxy-2-pentenoyl-CoA + Acetyl-CoA (R09839, EC 2.3.1.223). Catalysed by 2-(1,2-epoxy-1,2-dihydrophenyl)acetyl-CoA isomerase: UC34_06790, UC34_21865.
Step 7: 5-Carboxy-2-pentenoyl-CoA <=> (3S)-3-Hydroxyadipyl-CoA. 5-Carboxy-2-pentenoyl-CoA + H2O <=> (3S)-3-Hydroxyadipyl-CoA (R06942, EC 4.2.1.17). Catalysed by enoyl-CoA hydratase: UC34_21850.
Step 8: (3S)-3-Hydroxyadipyl-CoA <=> 3-Oxoadipyl-CoA. (3S)-3-Hydroxyadipyl-CoA + NAD+ <=> 3-Oxoadipyl-CoA + NADH + H+ (R06941, EC 1.1.1.157). Catalysed by 3-hydroxybutyryl-CoA dehydrogenase: UC34_02035, UC34_09270.
Step 9: 3-Oxoadipyl-CoA <=> Succinyl-CoA. Succinyl-CoA + Acetyl-CoA <=> CoA + 3-Oxoadipyl-CoA (R00829, EC 2.3.1.16, 2.3.1.174). Catalysed by acetyl-CoA acyltransferase: UC34_06780, UC34_06975, UC34_04410, UC34_12325; 3-oxoadipyl-CoA thiolase: UC34_03830, UC34_21860.

Reaction sequence 15 (genes listed for only part of it)
Step 1: Ectoine <=> N(alpha)-Acetyl-L-2,4-diaminobutyrate. Reaction R09800. No gene is listed for this step.
Step 2: N(alpha)-Acetyl-L-2,4-diaminobutyrate <=> L-2,4-Diaminobutanoate. N(alpha)-Acetyl-L-2,4-diaminobutyrate + H2O <=> L-2,4-Diaminobutanoate + Acetate (R09801, EC 3.5.1.125). Catalysed by N2-acetyl-L-2,4-diaminobutanoate deacetylase: UC34_18660.
Step 3: L-2,4-Diaminobutanoate <=> L-Aspartate 4-semialdehyde. L-Glutamate + L-Aspartate 4-semialdehyde <=> 2-Oxoglutarate + L-2,4-Diaminobutanoate (R06977, EC 2.6.1.76). Catalysed by L-2,4-diaminobutyrate transaminase: UC34_05105.
Step 4: L-Aspartate 4-semialdehyde <=> L-Aspartate. L-Aspartate 4-semialdehyde + NAD+ + H2O <=> L-Aspartate + NADH + H+ (R09805, EC 1.2.1.-). Catalysed by aspartate-semialdehyde dehydrogenase: UC34_05110.

Reaction sequence 16 (genes listed for only part of it)
Step 1: S,S-Dimethyl-beta-propiothetin <=> 3-(Methylthio)propanoate. Reaction R10333. No gene is listed for this step.
Step 2: 3-(Methylthio)propanoate <=> 3-(Methylthio)propanoyl-CoA. ATP + 3-(Methylthio)propanoate + CoA <=> AMP + Diphosphate + 3-(Methylthio)propanoyl-CoA (R10820, EC 6.2.1.44). Catalysed by 3-(methylthio)propionyl---CoA ligase: UC34_13770.
Step 3: 3-(Methylthio)propanoyl-CoA <=> 3-(Methylthio)acryloyl-CoA. 3-(Methylthio)propanoyl-CoA + Acceptor <=> 3-(Methylthio)acryloyl-CoA + Reduced acceptor (R11130, EC 1.3.99.41). Catalysed by 3-(methylsulfanyl)propanoyl-CoA dehydrogenase: UC34_04400, UC34_06430.
Step 4: 3-(Methylthio)acryloyl-CoA <=> Methanethiol + Acetaldehyde. 3-(Methylthio)acryloyl-CoA + 2 H2O <=> Acetaldehyde + Methanethiol + CoA + CO2 (R10936, EC 4.2.1.155). Catalysed by (methylthio)acryloyl-CoA hydratase: UC34_13105.

Further reactions
Acetyl-CoA <=> Malonyl-CoA. ATP + Acetyl-CoA + HCO3- <=> ADP + Orthophosphate + Malonyl-CoA (R00742, EC 6.4.1.2). Catalysed by acetyl-CoA carboxylase, biotin carboxylase subunit: UC34_12405, UC34_21510; acetyl-CoA carboxylase carboxyl transferase subunit alpha: UC34_09575; acetyl-CoA carboxylase carboxyl transferase subunit beta: UC34_09445; acetyl-CoA carboxylase biotin carboxyl carrier protein: UC34_21505.
3-Hydroxypropionyl-CoA <=> Propenoyl-CoA. 3-Hydroxypropionyl-CoA <=> Propenoyl-CoA + H2O (R03045, EC 4.2.1.17). Catalysed by enoyl-CoA hydratase: UC34_21850.
Propenoyl-CoA <=> Propanoyl-CoA. Propanoyl-CoA + NADP+ <=> Propenoyl-CoA + NADPH + H+ (R00919, EC 1.3.1.-). Catalysed by acrylyl-CoA reductase (NADPH): UC34_11745.
Crotonoyl-CoA <=> (S)-3-Hydroxybutanoyl-CoA. (S)-3-Hydroxybutanoyl-CoA <=> Crotonoyl-CoA + H2O (R03026, EC 4.2.1.17). Catalysed by enoyl-CoA hydratase: UC34_21850.
(S)-3-Hydroxybutanoyl-CoA <=> Acetoacetyl-CoA. (S)-3-Hydroxybutanoyl-CoA + NAD+ <=> Acetoacetyl-CoA + NADH + H+ (R01975, EC 1.1.1.35). Catalysed by 3-hydroxyacyl-CoA dehydrogenase: UC34_04405, UC34_13745.
Acetoacetyl-CoA <=> Acetyl-CoA. 2 Acetyl-CoA <=> CoA + Acetoacetyl-CoA (R00238, EC 2.3.1.16, 2.3.1.9). Catalysed by acetyl-CoA C-acetyltransferase: UC34_02185, UC34_06780, UC34_06975, UC34_13915, UC34_14305, UC34_14330, UC34_18705; acetyl-CoA acyltransferase: UC34_06780, UC34_06975, UC34_04410, UC34_12325.
Acetoacetyl-CoA <=> (R)-3-Hydroxybutanoyl-CoA. (R)-3-Hydroxybutanoyl-CoA + NADP+ <=> Acetoacetyl-CoA + NADPH + H+ (R01977, EC 1.1.1.36). Catalysed by acetoacetyl-CoA reductase: UC34_13295, UC34_14325.
Oxaloacetate + Acetyl-CoA <=> Citrate. Citrate + CoA <=> Acetyl-CoA + H2O + Oxaloacetate (R00351, EC 2.3.3.1, 2.3.3.5). Catalysed by citrate synthase: UC34_09375, UC34_12050; 2-methylcitrate synthase: UC34_15785.
Isocitrate <=> Oxalosuccinate. Isocitrate + NADP+ <=> Oxalosuccinate + NADPH + H+ (R01899, EC 1.1.1.42). Catalysed by isocitrate dehydrogenase: UC34_16660, UC34_19375.
Oxalosuccinate <=> 2-Oxoglutarate. Oxalosuccinate <=> 2-Oxoglutarate + CO2 (R00268, EC 1.1.1.42). Catalysed by isocitrate dehydrogenase: UC34_16660, UC34_19375.
2-Oxoglutarate <=> L-Glutamate. L-Glutamate + NADP+ + H2O <=> 2-Oxoglutarate + Ammonia + NADPH + H+ (R00248, EC 1.4.1.13, 1.4.1.3, 1.4.1.4). Catalysed by glutamate dehydrogenase (NAD(P)+): UC34_04435; glutamate dehydrogenase (NADP+): UC34_00235; glutamate synthase (NADPH) large chain: UC34_22720; glutamate synthase (NADPH) small chain: gltD (UC34_22715).
5-Oxopentanoate <=> Glutarate. 5-Oxopentanoate + NAD+ + H2O <=> Glutarate + NADH + H+ (R02401, EC 1.2.1.20). Catalysed by succinate-semialdehyde dehydrogenase / glutarate-semialdehyde dehydrogenase: gabD (UC34_05095), gabD (UC34_05720), UC34_12600, gabD (UC34_17515).
Glutarate <=> Glutaryl-CoA. Glutarate + Succinyl-CoA <=> Glutaryl-CoA + Succinate (R13035, EC 2.8.3.-). Catalysed by glutaryl-CoA transferase: UC34_16110.
Glutaryl-CoA <=> Crotonoyl-CoA. Glutaryl-CoA + Electron-transferring flavoprotein <=> Crotonoyl-CoA + Reduced electron-transferring flavoprotein + CO2 (R02488, EC 1.3.8.6). Catalysed by glutaryl-CoA dehydrogenase: UC34_17885.

This pathway is Microbial metabolism in diverse environments - Pandoraea vervacti.
KEGG pathway pve01120
Class: Pathway map
